A KEGG organism pathway
Organism: Polaribacter reichenbachii (Prokaryotes > Bacteria > Bacteroidota > Polaribacter)
Projected from a reference pathway through KEGG orthologs, so not all of it need apply to this organism.
Only part of this genome's gene assignments is listed here. (part 3 of 6)

Reaction sequence 39:
Step 10: alpha-D-Glucose 6-phosphate <=> beta-D-Glucose 6-phosphate (R02739, EC 5.3.1.9). Catalysed by glucose-6-phosphate isomerase: BW723_06470.

Reaction sequence 40 (genes listed for only part of it):
Step 1: UDP-N-acetyl-alpha-D-glucosamine <=> UDP-3-O-(3-hydroxytetradecanoyl)-N-acetylglucosamine. (3R)-3-Hydroxytetradecanoyl-[acyl-carrier protein] + UDP-N-acetyl-alpha-D-glucosamine <=> Acyl-carrier protein + UDP-3-O-(3-hydroxytetradecanoyl)-N-acetylglucosamine (R04567, EC 2.3.1.129). Catalysed by UDP-N-acetylglucosamine acyltransferase: BW723_15280.
Step 2: UDP-3-O-(3-hydroxytetradecanoyl)-N-acetylglucosamine <=> UDP-3-O-(3-hydroxytetradecanoyl)-D-glucosamine. UDP-3-O-(3-hydroxytetradecanoyl)-N-acetylglucosamine + H2O <=> UDP-3-O-(3-hydroxytetradecanoyl)-D-glucosamine + Acetate (R04587, EC 3.5.1.108). Catalysed by UDP-3-O-[3-hydroxymyristoyl] N-acetylglucosamine deacetylase / 3-hydroxyacyl-[acyl-carrier-protein] dehydratase: BW723_15285.
Step 3: UDP-3-O-(3-hydroxytetradecanoyl)-D-glucosamine <=> UDP-2,3-bis(3-hydroxytetradecanoyl)glucosamine. UDP-3-O-(3-hydroxytetradecanoyl)-D-glucosamine + (3R)-3-Hydroxytetradecanoyl-[acyl-carrier protein] <=> UDP-2,3-bis(3-hydroxytetradecanoyl)glucosamine + Acyl-carrier protein (R04550, EC 2.3.1.191). Catalysed by UDP-3-O-[3-hydroxymyristoyl] glucosamine N-acyltransferase: BW723_15270, BW723_15290.
Step 4: UDP-2,3-bis(3-hydroxytetradecanoyl)glucosamine <=> Lipid X. UDP-2,3-bis(3-hydroxytetradecanoyl)glucosamine + H2O <=> UMP + Lipid X (R04549, EC 3.6.1.54). Catalysed by UDP-2,3-diacylglucosamine hydrolase: BW723_06040.
Step 5: UDP-2,3-bis(3-hydroxytetradecanoyl)glucosamine + Lipid X <=> Lipid A disaccharide. UDP-2,3-bis(3-hydroxytetradecanoyl)glucosamine + Lipid X <=> UDP + Lipid A disaccharide (R04606, EC 2.4.1.182). Catalysed by lipid-A-disaccharide synthase: BW723_00815.
Step 6: Lipid A disaccharide <=> 2,3,2'3'-Tetrakis(3-hydroxytetradecanoyl)-D-glucosaminyl-1,6-beta-D-glucosamine 1,4'-bisphosphate. ATP + Lipid A disaccharide <=> ADP + 2,3,2'3'-Tetrakis(3-hydroxytetradecanoyl)-D-glucosaminyl-1,6-beta-D-glucosamine 1,4'-bisphosphate (R04657, EC 2.7.1.130). Catalysed by tetraacyldisaccharide 4'-kinase: BW723_17370.
Step 7: 2,3,2'3'-Tetrakis(3-hydroxytetradecanoyl)-D-glucosaminyl-1,6-beta-D-glucosamine 1,4'-bisphosphate <=> 3-Deoxy-D-manno-octulosonyl-lipid IV(A). 2,3,2'3'-Tetrakis(3-hydroxytetradecanoyl)-D-glucosaminyl-1,6-beta-D-glucosamine 1,4'-bisphosphate + CMP-3-deoxy-D-manno-octulosonate <=> 3-Deoxy-D-manno-octulosonyl-lipid IV(A) + CMP (R04658, EC 2.4.99.12). Catalysed by 3-deoxy-D-manno-octulosonic-acid transferase: BW723_06715.
Step 8: 3-Deoxy-D-manno-octulosonyl-lipid IV(A) <=> KDO2-lipid IVA. 3-Deoxy-D-manno-octulosonyl-lipid IV(A) + CMP-3-deoxy-D-manno-octulosonate <=> KDO2-lipid IVA + CMP (R05074, EC 2.4.99.13). Catalysed by 3-deoxy-D-manno-octulosonic-acid transferase: BW723_06715.
Step 9: KDO2-lipid IVA <=> Lauroyl-KDO2-lipid IV(A). Dodecanoyl-[acyl-carrier protein] + KDO2-lipid IVA <=> Lauroyl-KDO2-lipid IV(A) + Acyl-carrier protein (R05146, EC 2.3.1.241). Catalysed by Kdo2-lipid IVA lauroyltransferase/acyltransferase: BW723_16615.
Step 10: Lauroyl-KDO2-lipid IV(A) <=> KDO2-lipid A. Reaction R05075.

Reaction sequence 41 (genes listed for only part of it):
Step 1: L-Aspartate <=> 4-Phospho-L-aspartate. Reaction R00480 (BW723_06905, BW723_07115, BW723_08745), as in step 1 of reaction sequence 8.
Step 2: 4-Phospho-L-aspartate <=> L-Aspartate 4-semialdehyde. Reaction R02291 (BW723_03320), as in step 2 of reaction sequence 8.
Step 3: L-Aspartate 4-semialdehyde <=> (2S,4S)-4-Hydroxy-2,3,4,5-tetrahydrodipicolinate. Reaction R10147 (BW723_10830), as in step 3 of reaction sequence 8.
Step 4: (2S,4S)-4-Hydroxy-2,3,4,5-tetrahydrodipicolinate <=> 2,3,4,5-Tetrahydrodipicolinate. Reaction R04198 (BW723_10025), as in step 4 of reaction sequence 8. Alternatively: Reaction R04199 (BW723_10025), as in step 4 of reaction sequence 8.
Step 5: 2,3,4,5-Tetrahydrodipicolinate <=> N-Succinyl-2-L-amino-6-oxoheptanedioate. Succinyl-CoA + 2,3,4,5-Tetrahydrodipicolinate + H2O <=> CoA + N-Succinyl-2-L-amino-6-oxoheptanedioate (R04365, EC 2.3.1.117). Catalysed by 2,3,4,5-tetrahydropyridine-2,6-dicarboxylate N-succinyltransferase: BW723_10955.
Step 6: N-Succinyl-2-L-amino-6-oxoheptanedioate <=> N-Succinyl-LL-2,6-diaminoheptanedioate. N-Succinyl-LL-2,6-diaminoheptanedioate + 2-Oxoglutarate <=> N-Succinyl-2-L-amino-6-oxoheptanedioate + L-Glutamate (R04475, EC 2.6.1.17). Catalysed by acetylornithine/N-succinyldiaminopimelate aminotransferase: BW723_12620, BW723_13005.
Step 7: N-Succinyl-LL-2,6-diaminoheptanedioate <=> LL-2,6-Diaminoheptanedioate. Reaction R02734.
Step 8: LL-2,6-Diaminoheptanedioate <=> meso-2,6-Diaminoheptanedioate. Reaction R02735 (BW723_16700), as in step 6 of reaction sequence 8.
Step 9: meso-2,6-Diaminoheptanedioate <=> L-Lysine. Reaction R00451 (BW723_13315), as in step 7 of reaction sequence 8.

Reaction sequence 42 (genes listed for only part of it):
Step 1: Acetyl-CoA <=> Pyruvate. Reaction R01196 or R10866.
Step 2: Pyruvate <=> Phosphoenolpyruvate. ATP + Pyruvate + H2O <=> AMP + Phosphoenolpyruvate + Orthophosphate (R00199, EC 2.7.9.2). Catalysed by pyruvate, water dikinase: BW723_10695.
Step 3: Phosphoenolpyruvate <=> Oxaloacetate. Orthophosphate + Oxaloacetate <=> H2O + Phosphoenolpyruvate + CO2 (R00345, EC 4.1.1.31). Catalysed by phosphoenolpyruvate carboxylase: BW723_07430.
Step 4: Oxaloacetate <=> (S)-Malate. Reaction R00342 (BW723_02085), as in step 10 of reaction sequence 2.
Step 5: (S)-Malate <=> Fumarate. Reaction R01082 (BW723_12470), as in step 9 of reaction sequence 2.
Step 6: Fumarate <=> Succinate. Reaction R02164 (sdhA, BW723_05635, BW723_05625), as in step 8 of reaction sequence 2.
Step 7: Succinate <=> Succinyl-CoA. Reaction R00405 (BW723_15265, BW723_11850), as in step 7 of reaction sequence 2.
Step 8: Succinyl-CoA <=> 2-Oxoglutarate. Reaction R01197.
Step 9: 2-Oxoglutarate <=> Isocitrate. Reaction R00267 (BW723_10740), as in step 3 of reaction sequence 2.
Step 10: Isocitrate <=> cis-Aconitate. Reaction R01900 (BW723_13410, BW723_13415), as in step 2 of reaction sequence 2.
Step 11: cis-Aconitate <=> Citrate. Reaction R01325 (BW723_13410, BW723_13415), as in step 2 of reaction sequence 2.
Step 12: Citrate <=> (3S)-Citryl-CoA. Reaction R01322.
Step 13: (3S)-Citryl-CoA <=> Oxaloacetate + Acetyl-CoA. Reaction R00354.

Reaction sequence 43 (genes listed for only part of it):
Step 1: GTP <=> 2,5-Diamino-6-(5-phospho-D-ribosylamino)pyrimidin-4(3H)-one. GTP + 4 H2O <=> Formate + 2,5-Diamino-6-(5-phospho-D-ribosylamino)pyrimidin-4(3H)-one + 2 Orthophosphate (R00425, EC 3.5.4.25). Catalysed by 3,4-dihydroxy 2-butanone 4-phosphate synthase / GTP cyclohydrolase II: BW723_15705.
Step 2: 2,5-Diamino-6-(5-phospho-D-ribosylamino)pyrimidin-4(3H)-one <=> 5-Amino-6-(5'-phosphoribosylamino)uracil. 2,5-Diamino-6-(5-phospho-D-ribosylamino)pyrimidin-4(3H)-one + H2O <=> 5-Amino-6-(5'-phosphoribosylamino)uracil + Ammonia (R03459, EC 3.5.4.26). Catalysed by diaminohydroxyphosphoribosylaminopyrimidine deaminase / 5-amino-6-(5-phosphoribosylamino)uracil reductase: BW723_16770.
Step 3: 5-Amino-6-(5'-phosphoribosylamino)uracil <=> 5-Amino-6-(5'-phospho-D-ribitylamino)uracil. 5-Amino-6-(5'-phospho-D-ribitylamino)uracil + NADP+ <=> 5-Amino-6-(5'-phosphoribosylamino)uracil + NADPH + H+ (R03458, EC 1.1.1.193). Catalysed by diaminohydroxyphosphoribosylaminopyrimidine deaminase / 5-amino-6-(5-phosphoribosylamino)uracil reductase: BW723_16770.
Step 4: 5-Amino-6-(5'-phospho-D-ribitylamino)uracil <=> 5-Amino-6-(1-D-ribitylamino)uracil. Reaction R07280.
Step 5: New starting compound: D-Ribulose 5-phosphate <=> L-3,4-Dihydroxybutan-2-one 4-phosphate. D-Ribulose 5-phosphate <=> L-3,4-Dihydroxybutan-2-one 4-phosphate + Formate (R07281, EC 4.1.99.12). Catalysed by 3,4-dihydroxy 2-butanone 4-phosphate synthase / GTP cyclohydrolase II: BW723_15705.
Step 6: 5-Amino-6-(1-D-ribitylamino)uracil + L-3,4-Dihydroxybutan-2-one 4-phosphate <=> 6,7-Dimethyl-8-(D-ribityl)lumazine. 5-Amino-6-(1-D-ribitylamino)uracil + L-3,4-Dihydroxybutan-2-one 4-phosphate <=> 6,7-Dimethyl-8-(D-ribityl)lumazine + 2 H2O + Orthophosphate (R04457, EC 2.5.1.78). Catalysed by 6,7-dimethyl-8-ribityllumazine synthase: BW723_12055.
Step 7: 6,7-Dimethyl-8-(D-ribityl)lumazine <=> Riboflavin. 2 6,7-Dimethyl-8-(D-ribityl)lumazine <=> Riboflavin + 5-Amino-6-(1-D-ribitylamino)uracil (R00066, EC 2.5.1.9). Catalysed by riboflavin synthase: BW723_04520.
Step 8: Riboflavin <=> FMN. ATP + Riboflavin <=> ADP + FMN (R00549, EC 2.7.1.26). Catalysed by riboflavin kinase / FMN adenylyltransferase: BW723_04825.
Step 9: FMN <=> FAD. ATP + FMN <=> Diphosphate + FAD (R00161, EC 2.7.7.2). Catalysed by riboflavin kinase / FMN adenylyltransferase: BW723_04825.

Reaction sequence 44 (genes listed for only part of it):
Step 1: Chorismate <=> Isochorismate (R01717, EC 5.4.4.2). Catalysed by isochorismate synthase: BW723_15130.
Step 2: Isochorismate <=> 2-Succinyl-5-enolpyruvyl-6-hydroxy-3-cyclohexene-1-carboxylate. Isochorismate + 2-Oxoglutarate <=> 2-Succinyl-5-enolpyruvyl-6-hydroxy-3-cyclohexene-1-carboxylate + CO2 (R08165, EC 2.2.1.9). Catalysed by 2-succinyl-5-enolpyruvyl-6-hydroxy-3-cyclohexene-1-carboxylate synthase: BW723_11025.
Step 3: 2-Succinyl-5-enolpyruvyl-6-hydroxy-3-cyclohexene-1-carboxylate <=> (1R,6R)-6-Hydroxy-2-succinylcyclohexa-2,4-diene-1-carboxylate. Reaction R08166.
Step 4: (1R,6R)-6-Hydroxy-2-succinylcyclohexa-2,4-diene-1-carboxylate <=> 2-Succinylbenzoate. 2-Succinylbenzoate + H2O <=> (1R,6R)-6-Hydroxy-2-succinylcyclohexa-2,4-diene-1-carboxylate (R04031, EC 4.2.1.113). Catalysed by o-succinylbenzoate synthase: BW723_14965.
Step 5: 2-Succinylbenzoate <=> 2-Succinylbenzoyl-CoA. ATP + 2-Succinylbenzoate + CoA <=> AMP + Diphosphate + 2-Succinylbenzoyl-CoA (R04030, EC 6.2.1.26). Catalysed by o-succinylbenzoate---CoA ligase: BW723_14955.
Step 6: 2-Succinylbenzoyl-CoA <=> 1,4-Dihydroxy-2-naphthoyl-CoA. 2-Succinylbenzoyl-CoA <=> 1,4-Dihydroxy-2-naphthoyl-CoA + H2O (R07263, EC 4.1.3.36). Catalysed by naphthoate synthase: BW723_11040.
Step 7: 1,4-Dihydroxy-2-naphthoyl-CoA <=> 1,4-Dihydroxy-2-naphthoate. 1,4-Dihydroxy-2-naphthoyl-CoA + H2O <=> 1,4-Dihydroxy-2-naphthoate + CoA (R07262, EC 3.1.2.28). Catalysed by 1,4-dihydroxy-2-naphthoyl-CoA hydrolase: BW723_15135.
Step 8: 1,4-Dihydroxy-2-naphthoate + all-trans-Polyprenyl diphosphate <=> Demethylmenaquinol. all-trans-Polyprenyl diphosphate + 1,4-Dihydroxy-2-naphthoate <=> Demethylmenaquinol + Diphosphate + CO2 (R10757, EC 2.5.1.74). Catalysed by 1,4-dihydroxy-2-naphthoate polyprenyltransferase: BW723_14980.
Step 9: Demethylmenaquinol <=> Menaquinol. Demethylmenaquinol + S-Adenosyl-L-methionine <=> Menaquinol + S-Adenosyl-L-homocysteine (R09736, EC 2.1.1.163). Catalysed by demethylmenaquinone methyltransferase / 2-methoxy-6-polyprenyl-1,4-benzoquinol methylase: BW723_02450.

Reaction sequence 45 (genes listed for only part of it):
Step 1: L-Aspartate <=> 4-Phospho-L-aspartate. Reaction R00480 (BW723_06905, BW723_07115, BW723_08745), as in step 1 of reaction sequence 8.
Step 2: 4-Phospho-L-aspartate <=> L-Aspartate 4-semialdehyde. Reaction R02291 (BW723_03320), as in step 2 of reaction sequence 8.
Step 3: L-Aspartate 4-semialdehyde <=> L-Homoserine. Reaction R01773 (BW723_07115, BW723_08745), as in step 3 of reaction sequence 14. Alternatively: Reaction R01775 (BW723_07115, BW723_08745), as in step 3 of reaction sequence 14.
Step 4: L-Homoserine <=> O-Succinyl-L-homoserine. Reaction R01777.
Step 5: O-Succinyl-L-homoserine <=> L-Cystathionine. Reaction R03260.
Step 6: From the product of step 3: L-Homoserine <=> O-Phospho-L-homoserine. Reaction R01771 (BW723_07110), as in step 4 of reaction sequence 14.
Step 7: O-Phospho-L-homoserine <=> L-Cystathionine. Reaction R13363.
Step 8: L-Cystathionine <=> L-Homocysteine. L-Cystathionine + H2O <=> L-Homocysteine + Ammonia + Pyruvate (R01286, EC 4.4.1.13). Catalysed by cysteine-S-conjugate beta-lyase: BW723_07615, BW723_13520.
Step 9: L-Homocysteine <=> L-Methionine. 5-Methyltetrahydrofolate + L-Homocysteine <=> Tetrahydrofolate + L-Methionine (R00946, EC 2.1.1.13). Catalysed by 5-methyltetrahydrofolate--homocysteine methyltransferase: BW723_08825, BW723_08830. Alternatively: 5-Methyltetrahydropteroyltri-L-glutamate + L-Homocysteine <=> Tetrahydropteroyltri-L-glutamate + L-Methionine (R04405, EC 2.1.1.14). Catalysed by 5-methyltetrahydropteroyltriglutamate--homocysteine methyltransferase: BW723_14320.

Reaction sequence 46 (genes listed for only part of it):
Step 1: L-Glutamyl-tRNA(Glu) <=> (S)-4-Amino-5-oxopentanoate. Reaction R04109 (BW723_10525), as in step 2 of reaction sequence 7.
Step 2: (S)-4-Amino-5-oxopentanoate <=> 5-Aminolevulinate. Reaction R02272 (BW723_10545), as in step 3 of reaction sequence 7.
Step 3: 5-Aminolevulinate <=> Porphobilinogen. Reaction R00036 (BW723_10535), as in step 4 of reaction sequence 7.
Step 4: Porphobilinogen <=> Hydroxymethylbilane. Reaction R00084 (BW723_10530), as in step 5 of reaction sequence 7.
Step 5: Hydroxymethylbilane <=> Uroporphyrinogen III. Reaction R03165 (BW723_04675), as in step 6 of reaction sequence 7.
Step 6: Uroporphyrinogen III <=> Precorrin 2. 2 S-Adenosyl-L-methionine + Uroporphyrinogen III <=> 2 S-Adenosyl-L-homocysteine + Precorrin 2 (R03194, EC 2.1.1.107). Catalysed by uroporphyrin-III C-methyltransferase: BW723_08795.
Step 7: Precorrin 2 <=> Sirohydrochlorin. Precorrin 2 + NAD+ <=> Sirohydrochlorin + NADH + H+ (R03947, EC 1.3.1.76). Catalysed by precorrin-2 dehydrogenase: BW723_08800.
Step 8: Sirohydrochlorin <=> Siroheme. Reaction R02864.

Reaction sequence 47 (genes listed for only part of it):
Step 1: Sulfur-carrier protein <=> Adenylyl-[sulfur-carrier protein]. Reaction R07459.
Step 2: Adenylyl-[sulfur-carrier protein] <=> Thiocarboxy-[sulfur-carrier protein]. Reaction R07461.
Step 3: New starting compound: L-Tyrosine <=> Iminoglycine. L-Tyrosine + S-Adenosyl-L-methionine + Reduced acceptor <=> Iminoglycine + 4-Cresol + 5'-Deoxyadenosine + L-Methionine + Acceptor (R10246, EC 4.1.99.19). Catalysed by 2-iminoacetate synthase: BW723_15460.
Step 4: 1-Deoxy-D-xylulose 5-phosphate + Iminoglycine + Thiocarboxy-[sulfur-carrier protein] <=> 2-[(2R,5Z)-2-Carboxy-4-methylthiazol-5(2H)-ylidene]ethyl phosphate. 1-Deoxy-D-xylulose 5-phosphate + Iminoglycine + Thiocarboxy-[sulfur-carrier protein] <=> 2-[(2R,5Z)-2-Carboxy-4-methylthiazol-5(2H)-ylidene]ethyl phosphate + Sulfur-carrier protein + 2 H2O (R10247, EC 2.8.1.10). Catalysed by thiazole synthase: BW723_15465.
Step 5: 2-[(2R,5Z)-2-Carboxy-4-methylthiazol-5(2H)-ylidene]ethyl phosphate <=> 2-(2-Carboxy-4-methylthiazol-5-yl)ethyl phosphate. Reaction R09977.
Step 6: New starting compound: Aminoimidazole ribotide <=> 4-Amino-2-methyl-5-(phosphooxymethyl)pyrimidine. Aminoimidazole ribotide + S-Adenosyl-L-methionine <=> 4-Amino-2-methyl-5-(phosphooxymethyl)pyrimidine + 5'-Deoxyadenosine + L-Methionine + Formate + CO (R03472, EC 4.1.99.17). Catalysed by phosphomethylpyrimidine synthase: BW723_15485.
Step 7: 4-Amino-2-methyl-5-(phosphooxymethyl)pyrimidine <=> 4-Amino-5-hydroxymethyl-2-methylpyrimidine diphosphate. ATP + 4-Amino-2-methyl-5-(phosphooxymethyl)pyrimidine <=> ADP + 4-Amino-5-hydroxymethyl-2-methylpyrimidine diphosphate (R04509, EC 2.7.4.7). Catalysed by hydroxymethylpyrimidine/phosphomethylpyrimidine kinase: BW723_15475.
Step 8: 4-Amino-5-hydroxymethyl-2-methylpyrimidine diphosphate + 2-(2-Carboxy-4-methylthiazol-5-yl)ethyl phosphate <=> Thiamin monophosphate. 4-Amino-5-hydroxymethyl-2-methylpyrimidine diphosphate + 2-(2-Carboxy-4-methylthiazol-5-yl)ethyl phosphate <=> Thiamin monophosphate + Diphosphate + CO2 (R10712, EC 2.5.1.3). Catalysed by thiamine-phosphate pyrophosphorylase: BW723_15470, BW723_15480.
Step 9: Thiamin monophosphate <=> Thiamin diphosphate. ATP + Thiamin monophosphate <=> ADP + Thiamin diphosphate (R00617, EC 2.7.4.16). Catalysed by thiamine-monophosphate kinase: BW723_05525.

Reaction sequence 48:
Step 1: L-Glutamine <=> Carbamoyl phosphate. 2 ATP + L-Glutamine + HCO3- + H2O <=> 2 ADP + Orthophosphate + L-Glutamate + Carbamoyl phosphate (R00575, EC 6.3.5.5). Catalysed by carbamoyl-phosphate synthase large subunit: BW723_10925; carbamoyl-phosphate synthase small subunit: BW723_01430.
Step 2: Carbamoyl phosphate <=> N-Carbamoyl-L-aspartate. Carbamoyl phosphate + L-Aspartate <=> Orthophosphate + N-Carbamoyl-L-aspartate (R01397, EC 2.1.3.2). Catalysed by aspartate carbamoyltransferase catalytic subunit: BW723_17425.
Step 3: N-Carbamoyl-L-aspartate <=> (S)-Dihydroorotate. (S)-Dihydroorotate + H2O <=> N-Carbamoyl-L-aspartate (R01993, EC 3.5.2.3). Catalysed by dihydroorotase: BW723_04690, BW723_11820.
Step 4: (S)-Dihydroorotate <=> Orotate. (S)-Dihydroorotate + Quinone <=> Orotate + Hydroquinone (R01868, EC 1.3.5.2). Catalysed by dihydroorotate dehydrogenase: BW723_12130.
Step 5: Orotate + 5-Phospho-alpha-D-ribose 1-diphosphate <=> Orotidine 5'-phosphate. Orotidine 5'-phosphate + Diphosphate <=> Orotate + 5-Phospho-alpha-D-ribose 1-diphosphate (R01870, EC 2.4.2.10). Catalysed by orotate phosphoribosyltransferase: BW723_00095.
Step 6: Orotidine 5'-phosphate <=> UMP. Orotidine 5'-phosphate <=> UMP + CO2 (R00965, EC 4.1.1.23). Catalysed by orotidine-5'-phosphate decarboxylase: BW723_09235.

Reaction sequence 49 (genes listed for only part of it):
Step 1: Malonyl-[acyl-carrier protein] <=> Malonyl-[acp] methyl ester. Reaction R09543.
Step 2: Malonyl-[acp] methyl ester <=> 3-Ketoglutaryl-[acp] methyl ester. Malonyl-[acp] methyl ester + Malonyl-[acyl-carrier protein] <=> 3-Ketoglutaryl-[acp] methyl ester + CO2 + Acyl-carrier protein (R10115, EC 2.3.1.179). Catalysed by 3-oxoacyl-[acyl-carrier-protein] synthase II: BW723_05690, BW723_14265.
Step 3: 3-Ketoglutaryl-[acp] methyl ester <=> 3-Hydroxyglutaryl-[acp] methyl ester. 3-Ketoglutaryl-[acp] methyl ester + NADPH + H+ <=> 3-Hydroxyglutaryl-[acp] methyl ester + NADP+ (R10116, EC 1.1.1.100). Catalysed by 3-oxoacyl-[acyl-carrier protein] reductase: BW723_00540, BW723_00725, BW723_12700, BW723_15255, BW723_15710.
Step 4: 3-Hydroxyglutaryl-[acp] methyl ester <=> Enoylglutaryl-[acp] methyl ester. Reaction R10117.
Step 5: Enoylglutaryl-[acp] methyl ester <=> Glutaryl-[acp] methyl ester. Enoylglutaryl-[acp] methyl ester + NADPH + H+ <=> Glutaryl-[acp] methyl ester + NADP+ (R10118, EC 1.3.1.10). Catalysed by enoyl-[acyl-carrier protein] reductase I: BW723_10885.
Step 6: Glutaryl-[acp] methyl ester <=> 3-Ketopimeloyl-[acp] methyl ester. Glutaryl-[acp] methyl ester + Malonyl-[acyl-carrier protein] <=> 3-Ketopimeloyl-[acp] methyl ester + CO2 + Acyl-carrier protein (R10119, EC 2.3.1.179). Catalysed by 3-oxoacyl-[acyl-carrier-protein] synthase II: BW723_05690, BW723_14265.
Step 7: 3-Ketopimeloyl-[acp] methyl ester <=> 3-Hydroxypimeloyl-[acp] methyl ester. 3-Ketopimeloyl-[acp] methyl ester + NADPH + H+ <=> 3-Hydroxypimeloyl-[acp] methyl ester + NADP+ (R10120, EC 1.1.1.100). Catalysed by 3-oxoacyl-[acyl-carrier protein] reductase: BW723_00540, BW723_00725, BW723_12700, BW723_15255, BW723_15710.
Step 8: 3-Hydroxypimeloyl-[acp] methyl ester <=> Enoylpimeloyl-[acp] methyl ester. Reaction R10121.
Step 9: Enoylpimeloyl-[acp] methyl ester <=> Pimeloyl-[acyl-carrier protein] methyl ester. Enoylpimeloyl-[acp] methyl ester + NADPH + H+ <=> Pimeloyl-[acyl-carrier protein] methyl ester + NADP+ (R10122, EC 1.3.1.10). Catalysed by enoyl-[acyl-carrier protein] reductase I: BW723_10885.
Step 10: Pimeloyl-[acyl-carrier protein] methyl ester <=> Pimeloyl-[acyl-carrier protein]. Reaction R09725.

Reaction sequence 50 (genes listed for only part of it):
Step 1: L-Glutamate <=> N-Acetyl-L-glutamate. Reaction R00259.
Step 2: N-Acetyl-L-glutamate <=> N-Acetyl-L-glutamate 5-phosphate. ATP + N-Acetyl-L-glutamate <=> ADP + N-Acetyl-L-glutamate 5-phosphate (R02649, EC 2.7.2.8). Catalysed by acetylglutamate kinase: BW723_12600.
Step 3: N-Acetyl-L-glutamate 5-phosphate <=> N-Acetyl-L-glutamate 5-semialdehyde. N-Acetyl-L-glutamate 5-semialdehyde + Orthophosphate + NADP+ <=> N-Acetyl-L-glutamate 5-phosphate + NADPH + H+ (R03443, EC 1.2.1.38). Catalysed by N-acetyl-gamma-glutamyl-phosphate reductase: BW723_12630.
Step 4: N-Acetyl-L-glutamate 5-semialdehyde <=> N-Acetylornithine. N-Acetylornithine + 2-Oxoglutarate <=> N-Acetyl-L-glutamate 5-semialdehyde + L-Glutamate (R02283, EC 2.6.1.11). Catalysed by acetylornithine/N-succinyldiaminopimelate aminotransferase: BW723_12620, BW723_13005.
Step 5: N-Acetylornithine + Carbamoyl phosphate <=> N-Acetyl-L-citrulline. Reaction R07245.
Step 6: N-Acetyl-L-citrulline <=> L-Citrulline. N-Acetyl-L-citrulline + H2O <=> Acetate + L-Citrulline (R09107, EC 3.5.1.16). Catalysed by acetylornithine deacetylase: BW723_12595.
Step 7: L-Citrulline + L-Aspartate <=> N-(L-Arginino)succinate. ATP + L-Citrulline + L-Aspartate <=> AMP + Diphosphate + N-(L-Arginino)succinate (R01954, EC 6.3.4.5). Catalysed by argininosuccinate synthase: BW723_12635.
Step 8: N-(L-Arginino)succinate <=> L-Arginine + Fumarate. N-(L-Arginino)succinate <=> Fumarate + L-Arginine (R01086, EC 4.3.2.1). Catalysed by argininosuccinate lyase: BW723_12590.

Reaction sequence 51 (genes listed for only part of it):
Step 1: GTP <=> Formamidopyrimidine nucleoside triphosphate. Reaction R00428 (BW723_00525, BW723_11495, BW723_14445), as in step 1 of reaction sequence 38.
Step 2: Formamidopyrimidine nucleoside triphosphate <=> 2,5-Diaminopyrimidine nucleoside triphosphate. Reaction R05046 (BW723_00525, BW723_11495, BW723_14445), as in step 2 of reaction sequence 38.
Step 3: 2,5-Diaminopyrimidine nucleoside triphosphate <=> 2,5-Diamino-6-(5'-triphosphoryl-3',4'-trihydroxy-2'-oxopentyl)-amino-4-oxopyrimidine. Reaction R05048 (BW723_00525, BW723_11495, BW723_14445), as in step 3 of reaction sequence 38.
Step 4: 2,5-Diamino-6-(5'-triphosphoryl-3',4'-trihydroxy-2'-oxopentyl)-amino-4-oxopyrimidine <=> 7,8-Dihydroneopterin 3'-triphosphate. Reaction R04639 (BW723_00525, BW723_11495, BW723_14445), as in step 4 of reaction sequence 38.
Step 5: 7,8-Dihydroneopterin 3'-triphosphate <=> 6-Carboxy-5,6,7,8-tetrahydropterin. 7,8-Dihydroneopterin 3'-triphosphate + H2O <=> 6-Carboxy-5,6,7,8-tetrahydropterin + Acetaldehyde + Triphosphate (R09959, EC 4.1.2.50). Catalysed by 6-pyruvoyltetrahydropterin/6-carboxytetrahydropterin synthase: BW723_06200, BW723_11725.
Step 6: 6-Carboxy-5,6,7,8-tetrahydropterin <=> 7-Carboxy-7-carbaguanine. 6-Carboxy-5,6,7,8-tetrahydropterin <=> 7-Carboxy-7-carbaguanine + Ammonia (R10002, EC 4.3.99.3). Catalysed by 7-carboxy-7-deazaguanine synthase: BW723_16640.
Step 7: 7-Carboxy-7-carbaguanine <=> 7-Cyano-7-carbaguanine. Reaction R09978.
Step 8: 7-Cyano-7-carbaguanine <=> 7-Aminomethyl-7-carbaguanine. Reaction R07605.

Reaction sequence 52 (genes listed for only part of it):
Step 1: Phosphoenolpyruvate + D-Erythrose 4-phosphate <=> 2-Dehydro-3-deoxy-D-arabino-heptonate 7-phosphate. Reaction R01826.
Step 2: 2-Dehydro-3-deoxy-D-arabino-heptonate 7-phosphate <=> 3-Dehydroquinate. 2-Dehydro-3-deoxy-D-arabino-heptonate 7-phosphate <=> 3-Dehydroquinate + Orthophosphate (R03083, EC 4.2.3.4). Catalysed by 3-dehydroquinate synthase: BW723_15510.
Step 3: 3-Dehydroquinate <=> 3-Dehydroshikimate. 3-Dehydroquinate <=> 3-Dehydroshikimate + H2O (R03084, EC 4.2.1.10). Catalysed by 3-dehydroquinate dehydratase II: BW723_12805.
Step 4: 3-Dehydroshikimate <=> Shikimate. Reaction R02413.
Step 5: Shikimate <=> Shikimate 3-phosphate. ATP + Shikimate <=> ADP + Shikimate 3-phosphate (R02412, EC 2.7.1.71). Catalysed by shikimate kinase: BW723_11870.
Step 6: Shikimate 3-phosphate <=> 5-O-(1-Carboxyvinyl)-3-phosphoshikimate. Phosphoenolpyruvate + Shikimate 3-phosphate <=> Orthophosphate + 5-O-(1-Carboxyvinyl)-3-phosphoshikimate (R03460, EC 2.5.1.19). Catalysed by 3-phosphoshikimate 1-carboxyvinyltransferase: BW723_02860.
Step 7: 5-O-(1-Carboxyvinyl)-3-phosphoshikimate <=> Chorismate. 5-O-(1-Carboxyvinyl)-3-phosphoshikimate <=> Chorismate + Orthophosphate (R01714, EC 4.2.3.5). Catalysed by chorismate synthase: BW723_10235.

Reaction sequence 53 (genes listed for only part of it):
Step 1: UDP <=> dUDP. Reaction R02018 (BW723_08245, BW723_09140, BW723_09135), as in step 7 of reaction sequence 9.
Step 2: dUDP <=> dUTP. Reaction R02331 (BW723_12080), as in step 8 of reaction sequence 9.
Step 3: dUTP <=> dUMP. dUTP + H2O <=> dUMP + Diphosphate (R02100, EC 3.6.1.23). Catalysed by dUTP diphosphatase: BW723_05125.
Step 4: dUMP <=> dTMP. dUMP + 5,10-Methylenetetrahydrofolate <=> Dihydrofolate + dTMP (R02101, EC 2.1.1.45). Catalysed by thymidylate synthase: BW723_08665.
Step 5: dTMP <=> dTDP. Reaction R02094.
Step 6: dTDP <=> dTTP. ATP + dTDP <=> ADP + dTTP (R02093, EC 2.7.4.6). Catalysed by nucleoside-diphosphate kinase: BW723_12080.

Reaction sequence 54 (genes listed for only part of it):
Step 1: D-Glucuronate <=> D-Fructuronate (R01482, EC 5.3.1.12). Catalysed by glucuronate isomerase: BW723_06425.
Step 2: D-Fructuronate <=> D-Mannonate. Reaction R02454.
Step 3: D-Mannonate <=> 2-Dehydro-3-deoxy-D-gluconate. D-Mannonate <=> 2-Dehydro-3-deoxy-D-gluconate + H2O (R05606, EC 4.2.1.8). Catalysed by mannonate dehydratase: BW723_03730, BW723_06335.
Step 4: 2-Dehydro-3-deoxy-D-gluconate <=> 2-Dehydro-3-deoxy-6-phospho-D-gluconate. Reaction R01541 (BW723_04460, BW723_04670, BW723_05595), as in step 4 of reaction sequence 21.
Step 5: 2-Dehydro-3-deoxy-6-phospho-D-gluconate <=> Pyruvate + D-Glyceraldehyde 3-phosphate. Reaction R05605 (BW723_04455), as in step 5 of reaction sequence 21.

Reaction sequence 55 (genes listed for only part of it):
Step 1: L-Tyrosine <=> 3-(4-Hydroxyphenyl)pyruvate. L-Tyrosine + 2-Oxoglutarate <=> 3-(4-Hydroxyphenyl)pyruvate + L-Glutamate (R00734, EC 2.6.1.1, 2.6.1.9). Catalysed by aspartate aminotransferase: BW723_00985, BW723_11320; histidinol-phosphate aminotransferase: BW723_07335, BW723_12150.
Step 2: 3-(4-Hydroxyphenyl)pyruvate <=> Homogentisate. 3-(4-Hydroxyphenyl)pyruvate + Oxygen <=> Homogentisate + CO2 (R02521, EC 1.13.11.27). Catalysed by 4-hydroxyphenylpyruvate dioxygenase: BW723_06445.
Step 3: Homogentisate <=> 4-Maleylacetoacetate. Homogentisate + Oxygen <=> 4-Maleylacetoacetate (R02519, EC 1.13.11.5). Catalysed by homogentisate 1,2-dioxygenase: BW723_06440.
Step 4: 4-Maleylacetoacetate <=> 4-Fumarylacetoacetate. Reaction R03181.
Step 5: 4-Fumarylacetoacetate <=> Acetoacetate + Fumarate. Acetoacetate + Fumarate <=> 4-Fumarylacetoacetate + H2O (R01364, EC 3.7.1.2). Catalysed by fumarylacetoacetase: BW723_13705.

Reaction sequence 56 (genes listed for only part of it):
Step 1: L-Valine <=> 3-Methyl-2-oxobutanoic acid. Reaction R01214 (BW723_02215, BW723_16470), as in step 5 of reaction sequence 3.
Step 2: 3-Methyl-2-oxobutanoic acid <=> 2-Dehydropantoate. 5,10-Methylenetetrahydrofolate + 3-Methyl-2-oxobutanoic acid + H2O <=> Tetrahydrofolate + 2-Dehydropantoate (R01226, EC 2.1.2.11). Catalysed by 3-methyl-2-oxobutanoate hydroxymethyltransferase: BW723_04940.
Step 3: 2-Dehydropantoate <=> (R)-Pantoate. Reaction R02472.
Step 4: New starting compound: L-Aspartate <=> beta-Alanine. L-Aspartate <=> beta-Alanine + CO2 (R00489, EC 4.1.1.11). Catalysed by aspartate 1-decarboxylase: BW723_04655.
Step 5: (R)-Pantoate + beta-Alanine <=> Pantothenate. ATP + (R)-Pantoate + beta-Alanine <=> AMP + Diphosphate + Pantothenate (R02473, EC 6.3.2.1). Catalysed by pantoate--beta-alanine ligase: BW723_04650.

Reaction sequence 57 (genes listed for only part of it):
Step 1: Acetyl-CoA <=> Acetoacetyl-CoA. 2 Acetyl-CoA <=> CoA + Acetoacetyl-CoA (R00238, EC 2.3.1.16, 2.3.1.9). Catalysed by acetyl-CoA C-acetyltransferase: BW723_10615; acetyl-CoA acyltransferase: BW723_00230.
Step 2: Acetoacetyl-CoA + Acetyl-CoA <=> (S)-3-Hydroxy-3-methylglutaryl-CoA. Reaction R01978.
Step 3: (S)-3-Hydroxy-3-methylglutaryl-CoA <=> (R)-Mevalonate. Reaction R02082.
Step 4: (R)-Mevalonate <=> (R)-5-Phosphomevalonate. ATP + (R)-Mevalonate <=> ADP + (R)-5-Phosphomevalonate (R02245, EC 2.7.1.36). Catalysed by mevalonate kinase: BW723_01325.
Step 5: (R)-5-Phosphomevalonate <=> (R)-5-Diphosphomevalonate. Reaction R03245.
Step 6: (R)-5-Diphosphomevalonate <=> Isopentenyl diphosphate. ATP + (R)-5-Diphosphomevalonate <=> ADP + Orthophosphate + Isopentenyl diphosphate + CO2 (R01121, EC 4.1.1.33). Catalysed by diphosphomevalonate decarboxylase: BW723_01335.
Step 7: Isopentenyl diphosphate <=> Dimethylallyl diphosphate (R01123, EC 5.3.3.2). Catalysed by isopentenyl-diphosphate Delta-isomerase: BW723_11720, BW723_16895.

Reaction sequence 58 (genes listed for only part of it):
Step 1: Sulfate <=> Adenylyl sulfate. ATP + Sulfate <=> Diphosphate + Adenylyl sulfate (R00529, EC 2.7.7.4). Catalysed by sulfate adenylyltransferase subunit 1: BW723_08785; sulfate adenylyltransferase subunit 2: BW723_08780.
Step 2: Adenylyl sulfate <=> 3'-Phosphoadenylyl sulfate. Reaction R00509.
Step 3: 3'-Phosphoadenylyl sulfate <=> Sulfite. Thioredoxin + 3'-Phosphoadenylyl sulfate <=> Thioredoxin disulfide + Sulfite + Adenosine 3',5'-bisphosphate (R02021, EC 1.8.4.8). Catalysed by phosphoadenosine phosphosulfate reductase: BW723_08775.
Step 4: Sulfite <=> Hydrogen sulfide. Hydrogen sulfide + 3 NADP+ + 3 H2O <=> Sulfite + 3 NADPH + 3 H+ (R00858, EC 1.8.1.2). Catalysed by sulfite reductase (NADPH) flavoprotein alpha-component: BW723_17575. Alternatively: Hydrogen sulfide + 6 Oxidized ferredoxin + 3 H2O <=> Sulfite + 6 Reduced ferredoxin + 6 H+ (R00859, EC 1.8.7.1). Catalysed by sulfite reductase (ferredoxin): BW723_08790.

Reaction sequence 59 (genes listed for only part of it):
Step 1: Acetyl-CoA <=> Malonyl-CoA. ATP + Acetyl-CoA + HCO3- <=> ADP + Orthophosphate + Malonyl-CoA (R00742, EC 6.4.1.2). Catalysed by acetyl-CoA carboxylase, biotin carboxylase subunit: BW723_04490; acetyl-CoA carboxylase carboxyl transferase subunit alpha: BW723_12455; acetyl-CoA carboxylase carboxyl transferase subunit beta: BW723_02475.
Step 2: Malonyl-CoA <=> Malonyl-[acyl-carrier protein]. Malonyl-CoA + Acyl-carrier protein <=> CoA + Malonyl-[acyl-carrier protein] (R01626, EC 2.3.1.39). Catalysed by [acyl-carrier-protein] S-malonyltransferase: BW723_08960.
Step 3: From the substrate of step 1: Acetyl-CoA <=> Acetyl-[acyl-carrier protein]. Reaction R01624.
Step 4: Acetyl-[acyl-carrier protein] + Malonyl-[acyl-carrier protein] <=> Acetoacetyl-[acp]. Reaction R04355 (BW723_05690, BW723_14265), as in step 1 of reaction sequence 1.
- Alternative to steps 3-4: Acetyl-CoA + Malonyl-[acyl-carrier protein] <=> Acetoacetyl-[acp]. Acetyl-CoA + Malonyl-[acyl-carrier protein] <=> Acetoacetyl-[acp] + CoA + CO2 (R10707, EC 2.3.1.180). Catalysed by 3-oxoacyl-[acyl-carrier-protein] synthase III: BW723_04500, BW723_09810, BW723_17465.

Reaction sequence 60:
Step 1: GTP <=> (8S)-3',8-Cyclo-7,8-dihydroguanosine 5'-triphosphate. GTP + S-Adenosyl-L-methionine + Reduced acceptor <=> (8S)-3',8-Cyclo-7,8-dihydroguanosine 5'-triphosphate + 5'-Deoxyadenosine + L-Methionine + Acceptor (R09394, EC 4.1.99.22). Catalysed by GTP 3',8-cyclase: BW723_06735.

The pathway described above: Metabolic pathways - Polaribacter reichenbachii
KEGG pathway prn01100
